AGORA2 Helicobacter pylori GAM119Bi: Heme synthesis
Organism: Helicobacter pylori GAM119Bi
8 reactions and 8 genes.
Reactions are grouped by the subsystem they have in other AGORA2 strains.

- Fe2+ + Protoporphyrin → 2 H+ + Protoheme in the cytoplasm. Ferrochelatase, Cytosol, encoded by HMPREF1400_RS10260.
- L-Glutamate 1-semialdehyde ⇌ 5-Amino-4-oxopentanoate in the cytoplasm. glutamate-1-semialdehyde aminotransferase (EC 5.4.3.8), encoded by HMPREF1400_RS06460.
- 2 5-Amino-4-oxopentanoate → 2 H2O + H+ + Porphobilinogen in the cytoplasm. Porphobilinogen Synthase (EC 4.2.1.24), encoded by HMPREF1400_RS03345.
- H2O + 4 Porphobilinogen → Hydroxymethylbilane + 4 Ammonium in the cytoplasm. Hydroxymethylbilane Synthase (EC 2.5.1.61, 4.3.1.8), encoded by HMPREF1400_RS06805.
- Hydroxymethylbilane → H2O + Uroporphyrinogen III in the cytoplasm. Uroporphyrinogen-Iii Synthase (EC 4.2.1.75), encoded by HMPREF1400_RS03915 or WP_001936604.1.
- 4 H+ + Uroporphyrinogen III → 4 CO2 + Coproporphyrinogen III in the cytoplasm. Uroporphyrinogen Decarboxylase (Uroporphyrinogen Iii) (EC 4.1.1.37), encoded by HMPREF1400_RS07095.
- Coproporphyrinogen III + 2 H+ + O2 → 2 CO2 + 2 H2O + Protoporphyrinogen IX in the cytoplasm. Coproporphyrinogen Oxidase (O2 Required) (EC 1.3.3.3), encoded by HMPREF1400_RS03925.
- UroporphyrinogenI + 4 H+ → 4 CO2 + Coproporphyrinogen I in the cytoplasm. uroporphyrinogen decarboxylase (uroporphyrinogen I) (EC 4.1.1.37), encoded by HMPREF1400_RS07095.

Genes: HMPREF1400_RS03925, HMPREF1400_RS10260, HMPREF1400_RS06460, HMPREF1400_RS06805, HMPREF1400_RS03345, HMPREF1400_RS03915, WP_001936604.1, HMPREF1400_RS07095